Vitamin B6 metabolism in Leuconostoc mesenteroides subsp. mesenteroides J18
Subsystem of Path2Models BMID000000141927, a genome-scale metabolic model of Leuconostoc mesenteroides subsp. mesenteroides J18. It holds 8 reactions and 4 genes.
The model assigns no subsystems; reactions are grouped by the KEGG pathway of their KEGG reaction, so a group may be only a fragment of its pathway. Arrows are two-way because the pipeline did not curate directions.

- H(+) + pyridoxamine 5'-phosphate(1-) + ADP ⇌ ATP + pyridoxaminium(1+) in the intracellular. ATP:pyridoxal 5'-phosphotransferase (EC 2.7.1.35), encoded by MI1_00375 or MI1_03435.
- H2O + pyridoxamine 5'-phosphate(1-) ⇌ pyridoxaminium(1+) + phosphate in the intracellular. pyridoxamine-5'-phosphate phosphohydrolase (EC 3.1.3.74), encoded by MI1_00375 or MI1_03435.
- H(+) + pyridoxine 5'-phosphate(2-) + ADP ⇌ ATP + pyridoxine in the intracellular. ATP:pyridoxine 5'-phosphotransferase (EC 2.7.1.-, 2.7.1.35), encoded by MI1_00375 or MI1_03435.
- H2O + pyridoxine 5'-phosphate(2-) ⇌ pyridoxine + phosphate in the intracellular. pyridoxine-5'-phosphate phosphohydrolase (EC 3.1.3.74), encoded by MI1_00375 or MI1_03435.
- H2O + 4-(phosphonooxy)-L-threonine ⇌ 4-hydroxy-L-threonine + phosphate in the intracellular. O-Phospho-4-hydroxy-L-threonine phospho-lyase (adding water) (EC 4.2.3.1), encoded by MI1_03620.
- 2-oxoglutarate + 4-(phosphonooxy)-L-threonine ⇌ (R)-3-hydroxy-2-oxo-4-(phosphonatoooxy)butanoate + L-glutamate in the intracellular. O-Phospho-4-hydroxy-L-threonine:2-oxoglutarate aminotransferase (EC 2.6.1.52), encoded by MI1_06490.
- H(+) + pyridoxal 5'-phosphate + ADP ⇌ ATP + pyridoxal in the intracellular. ATP:pyridoxal 5'-phosphotransferase (EC 2.7.1.35), encoded by MI1_00375 or MI1_03435.
- pyridoxal + phosphate ⇌ pyridoxal 5'-phosphate + H2O in the intracellular. pyridoxal-5'-phosphate phosphohydrolase (EC 3.1.3.74), encoded by MI1_00375 or MI1_03435.

Genes: MI1_00375, MI1_03435, MI1_03620, MI1_06490